One subsystem of Path2Models BMID000000140384, a genome-scale metabolic model of Mycobacterium africanum (strain GM041182): 2 reactions and 24 genes.
The model assigns no subsystems; reactions are grouped by the KEGG pathway of their KEGG reaction, so a group may be only a fragment of its pathway. Arrows are two-way because the pipeline did not curate directions.

reaction | equation | compartment | EC | gene rule | PMID
(3S)-3-hydroxyacyl-CoA hydro-lyase | H2O + 2,3-didehydroadipoyl-CoA <=> 3-hydroxyadipyl-CoA | intracellular | 4.2.1.17 | MAF_04580 or MAF_06390 or MAF_06820 or MAF_06840 or MAF_09140 or MAF_09800 or MAF_10830 or MAF_10840 or MAF_11580 or MAF_11590 or MAF_14940 or MAF_19580 or MAF_25010 or MAF_26830 or MAF_28360 or MAF_30460 or MAF_33880 or MAF_33890 or MAF_35280 or MAF_35620 or MAF_37890 or MAF_08690 | -
(S)-3-hydroxyacyl-CoA:NAD+ oxidoreductase | H(+) + NADH(2-) + 3-oxoadipyl-CoA(5-) <=> 3-hydroxyadipyl-CoA + NAD(+) | intracellular | 1.1.1.157, 1.1.1.35 | MAF_04710 or MAF_17340 or MAF_08690 | -

Genes: MAF_04580, MAF_06390, MAF_06820, MAF_06840, MAF_09140, MAF_09800, MAF_10830, MAF_10840, MAF_11580, MAF_11590, MAF_14940, MAF_19580, MAF_25010, MAF_26830, MAF_28360, MAF_30460, MAF_33880, MAF_33890, MAF_35280, MAF_35620, MAF_37890, MAF_08690, MAF_04710, MAF_17340

Subsystem: Caprolactam degradation